Metabolic pathways - Dactylosporangium fulvum (part 5 of 9)
KEGG pathway dfu01100
Organism: Dactylosporangium fulvum (Prokaryotes > Bacteria > Actinomycetota > Dactylosporangium)
The steps and any description are KEGG's general ones. This genome's genes are matched to them by orthology.

dTDP-D-forosamine biosynthesis (module M00802, partly present)
3. dTDP-4-oxo-2,6-dideoxy-D-glucose <=> dTDP-4-oxo-2,3,6-trideoxy-D-glucose. dTDP-4-oxo-2,6-dideoxy-D-glucose + Reduced ferredoxin + H+ <=> dTDP-4-oxo-2,3,6-trideoxy-D-glucose + H2O + Oxidized ferredoxin (R08930, EC 4.2.1.164). Catalysed by dTDP-4-dehydro-2,6-dideoxy-D-glucose 3-dehydratase: rfbH (Dfulv_29035).
4. dTDP-4-oxo-2,3,6-trideoxy-D-glucose <=> dTDP-4-amino-2,3,4,6-tetradeoxy-D-glucose. Reaction R08931. No gene is listed for this step.
5. dTDP-4-amino-2,3,4,6-tetradeoxy-D-glucose <=> dTDP-D-forosamine. Reaction R08932. No gene is listed for this step.

Betaine degradation, bacteria, betaine => pyruvate (module M00975, partly present)
1. Betaine <=> N,N-Dimethylglycine. Reaction R13016. No gene is listed for this step.
2. N,N-Dimethylglycine <=> Sarcosine. Reaction R01564 or R01565 or R13028. No gene is listed for this step.
3. Sarcosine <=> Glycine. Sarcosine + H2O + Oxygen <=> Glycine + Formaldehyde + Hydrogen peroxide (R00610, EC 1.5.3.1). Catalysed by sarcosine oxidase: Dfulv_20460.
4. Glycine <=> L-Serine. Reaction R00945 (Dfulv_06760, Dfulv_07305, Dfulv_18330, Dfulv_20200, Dfulv_31775, Dfulv_33805), as in step 1 of module M00140.
5. L-Serine <=> Pyruvate. L-Serine <=> Pyruvate + Ammonia (R00220, EC 4.3.1.17, 4.3.1.19). Catalysed by L-serine dehydratase: Dfulv_20190; threonine dehydratase: Dfulv_10510, Dfulv_17595, ilvA (Dfulv_43535), Dfulv_46855.

Guanine ribonucleotide degradation, GMP => Urate (module M00959, partly present)
1. GMP <=> Guanosine. GMP + H2O <=> Guanosine + Orthophosphate (R01227, EC 3.1.3.5). Catalysed by 5'-nucleotidase: Dfulv_06095; 5'-nucleotidase: Dfulv_09955; 5'/3'-nucleotidase: Dfulv_08385, Dfulv_30585.
2. Guanosine <=> Guanine. Guanosine + Orthophosphate <=> Guanine + alpha-D-Ribose 1-phosphate (R02147, EC 2.4.2.1). Catalysed by purine-nucleoside phosphorylase: deoD.
3. Guanine <=> Xanthine. Reaction R01676. No gene is listed for this step.
4. Xanthine <=> Urate. Reaction R02103 (Dfulv_26825, Dfulv_37850, Dfulv_03780, Dfulv_26820, Dfulv_37845, Dfulv_03785, Dfulv_26815, Dfulv_37840), as in step 1 of module M00546.

Thiamine salvage pathway, HMP/HET => TMP (module M00899, partly present)
1. 5-(2-Hydroxyethyl)-4-methylthiazole <=> 4-Methyl-5-(2-phosphooxyethyl)thiazole. Reaction R04448. No gene is listed for this step.
2. New starting compound: 4-Amino-5-hydroxymethyl-2-methylpyrimidine <=> 4-Amino-2-methyl-5-(phosphooxymethyl)pyrimidine. ATP + 4-Amino-5-hydroxymethyl-2-methylpyrimidine <=> ADP + 4-Amino-2-methyl-5-(phosphooxymethyl)pyrimidine (R03471, EC 2.7.1.49). Catalysed by hydroxymethylpyrimidine/phosphomethylpyrimidine kinase: thiD.
3. 4-Amino-2-methyl-5-(phosphooxymethyl)pyrimidine <=> 4-Amino-5-hydroxymethyl-2-methylpyrimidine diphosphate. Reaction R04509 (thiD), as in step 7 of module M00895.
4. 4-Amino-5-hydroxymethyl-2-methylpyrimidine diphosphate + 4-Methyl-5-(2-phosphooxyethyl)thiazole <=> Thiamin monophosphate. 4-Amino-5-hydroxymethyl-2-methylpyrimidine diphosphate + 4-Methyl-5-(2-phosphooxyethyl)thiazole <=> Diphosphate + Thiamin monophosphate (R03223, EC 2.5.1.3). Catalysed by thiamine-phosphate pyrophosphorylase: thiE.

Serine biosynthesis, glycerate-3P => serine (module M00020, partly present)
1. 3-Phospho-D-glycerate <=> 3-Phosphonooxypyruvate. 3-Phospho-D-glycerate + NAD+ <=> 3-Phosphonooxypyruvate + NADH + H+ (R01513, EC 1.1.1.95). Catalysed by D-3-phosphoglycerate dehydrogenase / 2-oxoglutarate reductase: serA (Dfulv_07335), serA (Dfulv_19055), Dfulv_22605, Dfulv_22675, Dfulv_31360, Dfulv_32005, Dfulv_32805.
2. 3-Phosphonooxypyruvate <=> O-Phospho-L-serine. O-Phospho-L-serine + 2-Oxoglutarate <=> 3-Phosphonooxypyruvate + L-Glutamate (R04173, EC 2.6.1.52). Catalysed by phosphoserine aminotransferase: serC (Dfulv_45640).
3. O-Phospho-L-serine <=> L-Serine. Reaction R00582. No gene is listed for this step.

Polyamine biosynthesis, arginine => agmatine => putrescine => spermidine (module M00133, partly present)
1. L-Arginine <=> Agmatine. Reaction R00566. No gene is listed for this step.
2. Agmatine <=> Putrescine. Agmatine + H2O <=> Putrescine + Urea (R01157, EC 3.5.3.11). Catalysed by agmatinase: Dfulv_06385, speB (Dfulv_43230).
3. New starting compound: S-Adenosyl-L-methionine <=> S-Adenosylmethioninamine. Reaction R00178. No gene is listed for this step.
4. S-Adenosylmethioninamine + Putrescine <=> Spermidine. S-Adenosylmethioninamine + Putrescine <=> 5'-Methylthioadenosine + Spermidine (R01920, EC 2.5.1.16). Catalysed by spermidine synthase: Dfulv_18970.

Glycogen degradation, glycogen => glucose-6P (module M00855, partly present)
1. Starch <=> D-Glucose 1-phosphate. Starch + Orthophosphate <=> Amylose + D-Glucose 1-phosphate (R02111, EC 2.4.1.1). Catalysed by glycogen phosphorylase: Dfulv_17930; 4-alpha-glucanotransferase: malQ (Dfulv_18655).
2. D-Glucose 1-phosphate <=> D-Glucose 6-phosphate (R08639, EC 5.4.2.2). Catalysed by phosphoglucomutase: pgm.

Grixazone biosynthesis, aspartate 4-semialdehyde => grixazone B (module M00905, partly present)
1. L-Aspartate 4-semialdehyde <=> 2-Amino-4,5-dihydroxy-6-oxo-7-(phosphooxy)heptanoate. 2-Amino-4,5-dihydroxy-6-oxo-7-(phosphooxy)heptanoate <=> Glycerone phosphate + L-Aspartate 4-semialdehyde (R10673, EC 4.1.2.56). Catalysed by 2-amino-4,5-dihydroxy-6-oxo-7-(phosphooxy)heptanoate synthase: Dfulv_30530.
2. 2-Amino-4,5-dihydroxy-6-oxo-7-(phosphooxy)heptanoate <=> 3-Amino-4-hydroxybenzoate. 2-Amino-4,5-dihydroxy-6-oxo-7-(phosphooxy)heptanoate <=> 3-Amino-4-hydroxybenzoate + Orthophosphate + 2 H2O (R10469, EC 4.1.99.20). Catalysed by 3-amino-4-hydroxybenzoic acid synthase: Dfulv_30525.
3. 3-Amino-4-hydroxybenzoate <=> Grixazone B. Reaction R10720. No gene is listed for this step.

Further reactions
- Acetoacetyl-[acp] <=> (3R)-3-Hydroxybutanoyl-[acyl-carrier protein]. (3R)-3-Hydroxybutanoyl-[acyl-carrier protein] + NADP+ <=> Acetoacetyl-[acp] + NADPH + H+ (R04533, EC 1.1.1.100). Catalysed by 3-oxoacyl-[acyl-carrier protein] reductase: Dfulv_04495, fabG (Dfulv_05770), Dfulv_09750, Dfulv_14670, Dfulv_15410, Dfulv_18350, Dfulv_18415, Dfulv_25835, Dfulv_31925, Dfulv_31975, Dfulv_35175, Dfulv_46770, Dfulv_46815, fabG (Dfulv_47450).
- But-2-enoyl-[acyl-carrier protein] <=> Butyryl-[acp]. Butyryl-[acp] + NAD+ <=> But-2-enoyl-[acyl-carrier protein] + NADH + H+ (R04429, EC 1.3.1.9). Catalysed by enoyl-[acyl-carrier protein] reductase / trans-2-enoyl-CoA reductase (NAD+): fabV (Dfulv_14595), fabV (Dfulv_23415).
- Butyryl-[acp] + Malonyl-[acyl-carrier protein] <=> 3-Oxohexanoyl-[acp]. Butyryl-[acp] + Malonyl-[acyl-carrier protein] <=> 3-Oxohexanoyl-[acp] + CO2 + Acyl-carrier protein (R04952, EC 2.3.1.179). Catalysed by 3-oxoacyl-[acyl-carrier-protein] synthase II: Dfulv_12460, Dfulv_12470, fabF.
- 3-Oxohexanoyl-[acp] <=> (3R)-3-Hydroxyhexanoyl-[acyl-carrier protein]. (3R)-3-Hydroxyhexanoyl-[acyl-carrier protein] + NADP+ <=> 3-Oxohexanoyl-[acp] + NADPH + H+ (R04953, EC 1.1.1.100). Catalysed by 3-oxoacyl-[acyl-carrier protein] reductase: Dfulv_04495, fabG, Dfulv_09750, Dfulv_14670, Dfulv_15410, Dfulv_18350, Dfulv_18415, Dfulv_25835, Dfulv_31925, Dfulv_31975, Dfulv_35175, Dfulv_46770, Dfulv_46815.
- trans-Hex-2-enoyl-[acp] <=> Hexanoyl-[acp]. Hexanoyl-[acp] + NAD+ <=> trans-Hex-2-enoyl-[acp] + NADH + H+ (R04955, EC 1.3.1.9). Catalysed by enoyl-[acyl-carrier protein] reductase / trans-2-enoyl-CoA reductase (NAD+): fabV.
- Hexanoyl-[acp] + Malonyl-[acyl-carrier protein] <=> 3-Oxooctanoyl-[acp]. Hexanoyl-[acp] + Malonyl-[acyl-carrier protein] <=> 3-Oxooctanoyl-[acp] + CO2 + Acyl-carrier protein (R04957, EC 2.3.1.179). Catalysed by 3-oxoacyl-[acyl-carrier-protein] synthase II: Dfulv_12460, Dfulv_12470, fabF.
- 3-Oxooctanoyl-[acp] <=> (3R)-3-Hydroxyoctanoyl-[acyl-carrier protein]. (3R)-3-Hydroxyoctanoyl-[acyl-carrier protein] + NADP+ <=> 3-Oxooctanoyl-[acp] + NADPH + H+ (R04536, EC 1.1.1.100). Catalysed by 3-oxoacyl-[acyl-carrier protein] reductase: Dfulv_04495, fabG, Dfulv_09750, Dfulv_14670, Dfulv_15410, Dfulv_18350, Dfulv_18415, Dfulv_25835, Dfulv_31925, Dfulv_31975, Dfulv_35175, Dfulv_46770, Dfulv_46815.
- trans-Oct-2-enoyl-[acp] <=> Octanoyl-[acp]. Octanoyl-[acp] + NAD+ <=> trans-Oct-2-enoyl-[acp] + NADH + H+ (R04958, EC 1.3.1.9). Catalysed by enoyl-[acyl-carrier protein] reductase / trans-2-enoyl-CoA reductase (NAD+): fabV.
- Octanoyl-[acp] + Malonyl-[acyl-carrier protein] <=> 3-Oxodecanoyl-[acp]. Octanoyl-[acp] + Malonyl-[acyl-carrier protein] <=> 3-Oxodecanoyl-[acp] + CO2 + Acyl-carrier protein (R04960, EC 2.3.1.179). Catalysed by 3-oxoacyl-[acyl-carrier-protein] synthase II: Dfulv_12460, Dfulv_12470, fabF.
- 3-Oxodecanoyl-[acp] <=> (3R)-3-Hydroxydecanoyl-[acyl-carrier protein]. (3R)-3-Hydroxydecanoyl-[acyl-carrier protein] + NADP+ <=> 3-Oxodecanoyl-[acp] + NADPH (R04534, EC 1.1.1.100). Catalysed by 3-oxoacyl-[acyl-carrier protein] reductase: Dfulv_04495, fabG, Dfulv_09750, Dfulv_14670, Dfulv_15410, Dfulv_18350, Dfulv_18415, Dfulv_25835, Dfulv_31925, Dfulv_31975, Dfulv_35175, Dfulv_46770, Dfulv_46815.
- trans-Dec-2-enoyl-[acp] <=> Decanoyl-[acp]. Decanoyl-[acp] + NAD+ <=> trans-Dec-2-enoyl-[acp] + NADH + H+ (R04961, EC 1.3.1.9). Catalysed by enoyl-[acyl-carrier protein] reductase / trans-2-enoyl-CoA reductase (NAD+): fabV.
- Decanoyl-[acp] + Malonyl-[acyl-carrier protein] <=> 3-Oxododecanoyl-[acp]. Decanoyl-[acp] + Malonyl-[acyl-carrier protein] <=> 3-Oxododecanoyl-[acp] + CO2 + Acyl-carrier protein (R04963, EC 2.3.1.179). Catalysed by 3-oxoacyl-[acyl-carrier-protein] synthase II: Dfulv_12460, Dfulv_12470, fabF.
- 3-Oxododecanoyl-[acp] <=> (3R)-3-Hydroxydodecanoyl-[acyl-carrier protein]. (3R)-3-Hydroxydodecanoyl-[acyl-carrier protein] + NADP+ <=> 3-Oxododecanoyl-[acp] + NADPH + H+ (R04964, EC 1.1.1.100). Catalysed by 3-oxoacyl-[acyl-carrier protein] reductase: Dfulv_04495, fabG, Dfulv_09750, Dfulv_14670, Dfulv_15410, Dfulv_18350, Dfulv_18415, Dfulv_25835, Dfulv_31925, Dfulv_31975, Dfulv_35175, Dfulv_46770, Dfulv_46815.
- trans-Dodec-2-enoyl-[acp] <=> Dodecanoyl-[acyl-carrier protein]. Dodecanoyl-[acyl-carrier protein] + NAD+ <=> trans-Dodec-2-enoyl-[acp] + NADH + H+ (R04724, EC 1.3.1.9). Catalysed by enoyl-[acyl-carrier protein] reductase / trans-2-enoyl-CoA reductase (NAD+): fabV.
- Dodecanoyl-[acyl-carrier protein] + Malonyl-[acyl-carrier protein] <=> 3-Oxotetradecanoyl-[acp]. Dodecanoyl-[acyl-carrier protein] + Malonyl-[acyl-carrier protein] <=> 3-Oxotetradecanoyl-[acp] + CO2 + Acyl-carrier protein (R04726, EC 2.3.1.179). Catalysed by 3-oxoacyl-[acyl-carrier-protein] synthase II: Dfulv_12460, Dfulv_12470, fabF.
- 3-Oxotetradecanoyl-[acp] <=> (3R)-3-Hydroxytetradecanoyl-[acyl-carrier protein]. (3R)-3-Hydroxytetradecanoyl-[acyl-carrier protein] + NADP+ <=> 3-Oxotetradecanoyl-[acp] + NADPH + H+ (R04566, EC 1.1.1.100). Catalysed by 3-oxoacyl-[acyl-carrier protein] reductase: Dfulv_04495, fabG, Dfulv_09750, Dfulv_14670, Dfulv_15410, Dfulv_18350, Dfulv_18415, Dfulv_25835, Dfulv_31925, Dfulv_31975, Dfulv_35175, Dfulv_46770, Dfulv_46815.
- trans-Tetradec-2-enoyl-[acp] <=> Tetradecanoyl-[acp]. Tetradecanoyl-[acp] + NAD+ <=> trans-Tetradec-2-enoyl-[acp] + NADH + H+ (R04966, EC 1.3.1.9). Catalysed by enoyl-[acyl-carrier protein] reductase / trans-2-enoyl-CoA reductase (NAD+): fabV.
- Tetradecanoyl-[acp] + Malonyl-[acyl-carrier protein] <=> 3-Oxohexadecanoyl-[acp]. Tetradecanoyl-[acp] + Malonyl-[acyl-carrier protein] <=> 3-Oxohexadecanoyl-[acp] + CO2 + Acyl-carrier protein (R04968, EC 2.3.1.179). Catalysed by 3-oxoacyl-[acyl-carrier-protein] synthase II: Dfulv_12460, Dfulv_12470, fabF.
- 3-Oxohexadecanoyl-[acp] <=> (3R)-3-Hydroxypalmitoyl-[acyl-carrier protein]. (3R)-3-Hydroxypalmitoyl-[acyl-carrier protein] + NADP+ <=> 3-Oxohexadecanoyl-[acp] + NADPH + H+ (R04543, EC 1.1.1.100). Catalysed by 3-oxoacyl-[acyl-carrier protein] reductase: Dfulv_04495, fabG, Dfulv_09750, Dfulv_14670, Dfulv_15410, Dfulv_18350, Dfulv_18415, Dfulv_25835, Dfulv_31925, Dfulv_31975, Dfulv_35175, Dfulv_46770, Dfulv_46815.
- trans-Hexadec-2-enoyl-[acp] <=> Hexadecanoyl-[acp]. Hexadecanoyl-[acp] + NAD+ <=> trans-Hexadec-2-enoyl-[acp] + NADH + H+ (R04969, EC 1.3.1.9). Catalysed by enoyl-[acyl-carrier protein] reductase / trans-2-enoyl-CoA reductase (NAD+): fabV.
- (25R)-3alpha,7alpha,12alpha-Trihydroxy-5beta-cholestan-26-oyl-CoA <=> (25S)-3alpha,7alpha,12alpha-Trihydroxy-5beta-cholestan-26-oyl-CoA (R08734, EC 5.1.99.4). Catalysed by alpha-methylacyl-CoA racemase: Dfulv_30285.
- (25R)-3alpha,7alpha-Dihydroxy-5beta-cholestanoyl-CoA <=> (25S)-3alpha,7alpha-Dihydroxy-5beta-cholestanoyl-CoA (R08739, EC 5.1.99.4). Catalysed by alpha-methylacyl-CoA racemase: Dfulv_30285.
- 3-Hydroxypropionyl-CoA <=> Propenoyl-CoA. 3-Hydroxypropionyl-CoA <=> Propenoyl-CoA + H2O (R03045, EC 4.2.1.17). Catalysed by enoyl-CoA hydratase: Dfulv_07150; 3-hydroxyacyl-CoA dehydrogenase / enoyl-CoA hydratase / 3-hydroxybutyryl-CoA epimerase: Dfulv_25065.
- (3S)-Citramalyl-CoA <=> Acetyl-CoA + Pyruvate (R00237, EC 4.1.3.25). Catalysed by (S)-citramalyl-CoA lyase: Dfulv_32610.
- Malonyl-CoA <=> 3,5,7,9,11,13,15-Heptaoxo-hexadecanoyl-[acp]. 8 Malonyl-CoA + Acyl-carrier protein <=> 3,5,7,9,11,13,15-Heptaoxo-hexadecanoyl-[acp] + 8 CO2 + 8 CoA (R09258, EC 2.3.1.-). Catalysed by minimal PKS ketosynthase (KS/KS alpha): Dfulv_18390; minimal PKS chain-length factor (CLF/KS beta): Dfulv_18395; minimal PKS acyl carrier protein: Dfulv_18400.
- 3,5,7,9,11,13,15-Heptaoxo-hexadecanoyl-[acp] <=> 7,9,12-Octaketide intermediate 1 (R09259). Catalysed by minimal PKS ketosynthase (KS/KS alpha): Dfulv_18390; minimal PKS chain-length factor (CLF/KS beta): Dfulv_18395; minimal PKS acyl carrier protein: Dfulv_18400.
- Malonamoyl-[acyl-carrier protein] + Malonyl-CoA <=> 18-Carbamoyl-3,5,7,9,11,13,15,17-octaoxooctadecanoyl-[acp]. Malonamoyl-[acyl-carrier protein] + 8 Malonyl-CoA <=> 18-Carbamoyl-3,5,7,9,11,13,15,17-octaoxooctadecanoyl-[acp] + 8 CO2 + 8 CoA (R11516, EC 2.3.1.260). Catalysed by minimal PKS ketosynthase (KS/KS alpha): Dfulv_18390; minimal PKS chain-length factor (CLF/KS beta): Dfulv_18395; minimal PKS acyl carrier protein: Dfulv_18400.
- Malonyl-CoA <=> 3,5,7,9,11,13,15,17,19-Nonaoxo-eicosanoyl-[acp]. 10 Malonyl-CoA + Acyl-carrier protein <=> 3,5,7,9,11,13,15,17,19-Nonaoxo-eicosanoyl-[acp] + 10 CO2 + 10 CoA (R06643, EC 2.3.1.235, 2.3.1.-). Catalysed by minimal PKS ketosynthase (KS/KS alpha): Dfulv_18390; minimal PKS chain-length factor (CLF/KS beta): Dfulv_18395; minimal PKS acyl carrier protein: Dfulv_18400.
- Long-chain trans-2-enoyl-[acyl-carrier protein] => Long-chain acyl-[acyl-carrier protein]. Long-chain acyl-[acyl-carrier protein] + NAD+ <=> Long-chain trans-2-enoyl-[acyl-carrier protein] + NADH + H+ (R13261, EC 1.3.1.118). Catalysed by meromycolic acid enoyl-[acyl-carrier protein] reductase: fabI (Dfulv_09945).
- Very-long-chain 3-oxoacyl-[acyl-carrier protein] => Very-long-chain (3R)-3-hydroxyacyl-[acyl-carrier protein]. Very-long-chain (3R)-3-hydroxyacyl-[acyl-carrier protein] + NADP+ <=> Very-long-chain 3-oxoacyl-[acyl-carrier protein] + NADPH + H+ (R13263, EC 1.1.1.-). Catalysed by meromycolic acid 3-oxoacyl-[acyl-carrier protein] reductase: fabG (Dfulv_09940).
- Very-long-chain trans-2-enoyl-[acyl-carrier protein] => Very-long-chain acyl-[acyl-carrier protein]. Very-long-chain acyl-[acyl-carrier protein] + NAD+ <=> Very-long-chain trans-2-enoyl-[acyl-carrier protein] + NADH + H+ (R13265, EC 1.3.1.118). Catalysed by meromycolic acid enoyl-[acyl-carrier protein] reductase: fabI.
- Ultra-long-chain mono-unsaturated 3-oxo-fatty acyl-[acyl-carrier protein] <=> Ultra-long-chain mono-unsaturated (3R)-3-hydroxyacyl-[acyl-carrier protein]. Ultra-long-chain mono-unsaturated (3R)-3-hydroxyacyl-[acyl-carrier protein] + NADP+ <=> Ultra-long-chain mono-unsaturated 3-oxo-fatty acyl-[acyl-carrier protein] + NADPH + H+ (R13267, EC 1.1.1.-). Catalysed by meromycolic acid 3-oxoacyl-[acyl-carrier protein] reductase: fabG.
- Ultra-long-chain mono-unsaturated trans-2-enoyl-[acyl-carrier protein] <=> Ultra-long-chain mono-unsaturated acyl-[acyl-carrier protein]. Ultra-long-chain mono-unsaturated acyl-[acyl-carrier protein] + NAD+ <=> Ultra-long-chain mono-unsaturated trans-2-enoyl-[acyl-carrier protein] + NADH + H+ (R13269, EC 1.3.1.118). Catalysed by meromycolic acid enoyl-[acyl-carrier protein] reductase: fabI.
- Ultra-long-chain di-unsaturated 3-oxo-fatty acyl-[acyl-carrier protein] <=> Ultra-long-chain di-unsaturated (3R)-3-hydroxyacyl-[acyl-carrier protein]. Ultra-long-chain di-unsaturated (3R)-3-hydroxyacyl-[acyl-carrier protein] + NADP+ <=> Ultra-long-chain di-unsaturated 3-oxo-fatty acyl-[acyl-carrier protein] + NADPH + H+ (R13271, EC 1.1.1.-). Catalysed by meromycolic acid 3-oxoacyl-[acyl-carrier protein] reductase: fabG.
- Ultra-long-chain di-unsaturated trans-2-enoyl-[acyl-carrier protein] <=> Ultra-long-chain di-unsaturated acyl-[acyl-carrier protein]. Ultra-long-chain di-unsaturated acyl-[acyl-carrier protein] + NAD+ <=> Ultra-long-chain di-unsaturated trans-2-enoyl-[acyl-carrier protein] + NADH + H+ (R13273, EC 1.3.1.118). Catalysed by meromycolic acid enoyl-[acyl-carrier protein] reductase: fabI.
- 3-Oxo-OPC8-CoA <=> OPC6-CoA. OPC6-CoA + Acetyl-CoA <=> CoA + 3-Oxo-OPC8-CoA (R07891, EC 2.3.1.16). Catalysed by acetyl-CoA acyltransferase: Dfulv_15815, Dfulv_25895, Dfulv_08785.
- 3-Oxo-OPC6-CoA <=> OPC4-CoA. OPC4-CoA + Acetyl-CoA <=> CoA + 3-Oxo-OPC6-CoA (R07895, EC 2.3.1.16). Catalysed by acetyl-CoA acyltransferase: Dfulv_15815, Dfulv_25895, Dfulv_08785.
- 3-Oxo-OPC4-CoA <=> (+)-7-Isojasmonic acid CoA. (+)-7-Isojasmonic acid CoA + Acetyl-CoA <=> CoA + 3-Oxo-OPC4-CoA (R07899, EC 2.3.1.16). Catalysed by acetyl-CoA acyltransferase: Dfulv_15815, Dfulv_25895, Dfulv_08785.
- (2S)-Ethylmalonyl-CoA <=> (2R)-Ethylmalonyl-CoA (R09979, EC 5.1.99.1). Catalysed by methylmalonyl-CoA/ethylmalonyl-CoA epimerase: mce.
- (2R)-Ethylmalonyl-CoA <=> (2S)-Methylsuccinyl-CoA (R09292, EC 5.4.99.63). Catalysed by ethylmalonyl-CoA mutase: Dfulv_06855.
- 2-Oxoglutarate <=> L-Glutamate. L-Glutamate + NADP+ + H2O <=> 2-Oxoglutarate + Ammonia + NADPH + H+ (R00248, EC 1.4.1.13, 1.4.1.4). Catalysed by glutamate dehydrogenase (NADP+): gdhA (Dfulv_30830); glutamate synthase (NADPH) large chain: gltB (Dfulv_09055); glutamate synthase (NADPH) small chain: Dfulv_09060, Dfulv_33215.
- L-Glutamate <=> L-threo-3-Methylaspartate. L-threo-3-Methylaspartate <=> L-Glutamate (R00262, EC 5.4.99.1). Catalysed by methylaspartate mutase sigma subunit: Dfulv_32640; methylaspartate mutase epsilon subunit: Dfulv_32635.
- D-Erythrose 4-phosphate + Glycerone phosphate <=> Sedoheptulose 1,7-bisphosphate. Sedoheptulose 1,7-bisphosphate <=> Glycerone phosphate + D-Erythrose 4-phosphate (R01829, EC 4.1.2.13). Catalysed by fructose-bisphosphate aldolase, class I: Dfulv_41850; fructose-bisphosphate aldolase, class II: Dfulv_22600, Dfulv_45415, fbaA.
- 5'-Methylthioadenosine <=> S-Methyl-5-thio-D-ribose 1-phosphate. 5'-Methylthioadenosine + Orthophosphate <=> Adenine + S-Methyl-5-thio-D-ribose 1-phosphate (R01402, EC 2.4.2.28). Catalysed by 5'-methylthioadenosine phosphorylase: Dfulv_32900, Dfulv_42905.
- S-Methyl-5-thio-D-ribose 1-phosphate <=> S-Methyl-5-thio-D-ribulose 1-phosphate (R04420, EC 5.3.1.23). Catalysed by methylthioribose-1-phosphate isomerase: mtnA (Dfulv_32920), mtnA (Dfulv_45920).
- 2,3-Diketo-5-methylthiopentyl-1-phosphate <=> 1,2-Dihydroxy-5-(methylthio)pent-1-en-3-one. 2,3-Diketo-5-methylthiopentyl-1-phosphate + H2O <=> 1,2-Dihydroxy-5-(methylthio)pent-1-en-3-one + Orthophosphate (R07395, EC 3.1.3.77). Catalysed by enolase-phosphatase E1: mtnC (Dfulv_32905).
- 1,2-Dihydroxy-5-(methylthio)pent-1-en-3-one <=> 4-Methylthio-2-oxobutanoic acid. 1,2-Dihydroxy-5-(methylthio)pent-1-en-3-one + Oxygen <=> 4-Methylthio-2-oxobutanoic acid + Formate (R07364, EC 1.13.11.54). Catalysed by 1,2-dihydroxy-3-keto-5-methylthiopentene dioxygenase: Dfulv_32910.
- Cobalt-sirohydrochlorin <=> Cobalt-factor III. Cobalt-sirohydrochlorin + S-Adenosyl-L-methionine <=> Cobalt-factor III + S-Adenosyl-L-homocysteine (R05808, EC 2.1.1.151). Catalysed by precorrin-2 C20-methyltransferase / precorrin-3B C17-methyltransferase: Dfulv_12230.
- Cobalt-precorrin 4 <=> Cobalt-precorrin 5A. Cobalt-precorrin 4 + S-Adenosyl-L-methionine <=> Cobalt-precorrin 5A + S-Adenosyl-L-homocysteine (R05810, EC 2.1.1.271). Catalysed by precorrin-4/cobalt-precorrin-4 C11-methyltransferase: cobM.
- Cobalt-precorrin 6 <=> Cobalt-dihydro-precorrin 6. Cobalt-precorrin 6 + NADH + H+ <=> Cobalt-dihydro-precorrin 6 + NAD+ (R05812, EC 1.3.1.106). Catalysed by precorrin-6A/cobalt-precorrin-6A reductase: Dfulv_12220.
- Cobalt-dihydro-precorrin 6 <=> Cobalt-precorrin 7. Cobalt-dihydro-precorrin 6 + S-Adenosyl-L-methionine <=> Cobalt-precorrin 7 + S-Adenosyl-L-homocysteine + CO2 (R07774, EC 2.1.1.196). Catalysed by precorrin-6B C5,15-methyltransferase / cobalt-precorrin-6B C5,C15-methyltransferase: cbiE.
- Cobalt-precorrin 7 <=> Cobalt-precorrin 8. Cobalt-precorrin 7 + S-Adenosyl-L-methionine <=> Cobalt-precorrin 8 + S-Adenosyl-L-homocysteine (R07775, EC 2.1.1.289). Catalysed by precorrin-6B C5,15-methyltransferase / cobalt-precorrin-6B C5,C15-methyltransferase: cbiE.
- Cobalt-precorrin 8 <=> Cobyrinate (R05814, EC 5.4.99.60). Catalysed by precorrin-8X/cobalt-precorrin-8 methylmutase: Dfulv_12235.
- Cobyrinate <=> Cob(II)yrinate a,c diamide. Cobyrinate + 2 L-Glutamine + 2 ATP + 2 H2O <=> Cob(II)yrinate a,c diamide + 2 L-Glutamate + 2 ADP + 2 Orthophosphate (R05815, EC 6.3.5.11). Catalysed by cobyrinic acid a,c-diamide synthase: Dfulv_12160.
- gamma-Tocopherol <=> alpha-Tocopherol. S-Adenosyl-L-methionine + gamma-Tocopherol <=> S-Adenosyl-L-homocysteine + alpha-Tocopherol (R07236, EC 2.1.1.95). Catalysed by tocopherol O-methyltransferase: Dfulv_12490.
- delta-Tocopherol <=> beta-Tocopherol. delta-Tocopherol + S-Adenosyl-L-methionine <=> beta-Tocopherol + S-Adenosyl-L-homocysteine (R07504, EC 2.1.1.95). Catalysed by tocopherol O-methyltransferase: Dfulv_12490.
- gamma-Tocotrienol <=> alpha-Tocotrienol. S-Adenosyl-L-methionine + gamma-Tocotrienol <=> S-Adenosyl-L-homocysteine + alpha-Tocotrienol (R10491, EC 2.1.1.95). Catalysed by tocopherol O-methyltransferase: Dfulv_12490.
- delta-Tocotrienol <=> beta-Tocotrienol. S-Adenosyl-L-methionine + delta-Tocotrienol <=> S-Adenosyl-L-homocysteine + beta-Tocotrienol (R10492, EC 2.1.1.95). Catalysed by tocopherol O-methyltransferase: Dfulv_12490.
- trans-Anhydromevalonate 5-phosphate <=> Isopentenyl phosphate. trans-Anhydromevalonate 5-phosphate <=> Isopentenyl phosphate + CO2 (R12895, EC 4.1.1.126). Catalysed by flavin prenyltransferase: Dfulv_00765.
- Chorismate <=> 2-Amino-2-deoxyisochorismate. 2-Amino-2-deoxyisochorismate + L-Glutamate <=> Chorismate + L-Glutamine (R08956, EC 2.6.1.86). Catalysed by 2-amino-4-deoxychorismate synthase: Dfulv_10425, Dfulv_24070, Dfulv_30535; 2-amino-4-deoxychorismate synthase: Dfulv_33865.
- 2-Amino-2-deoxyisochorismate <=> (5S,6S)-6-Amino-5-hydroxycyclohexa-1,3-diene-1-carboxylate. 2-Amino-2-deoxyisochorismate + H2O <=> (5S,6S)-6-Amino-5-hydroxycyclohexa-1,3-diene-1-carboxylate + Pyruvate (R11463, EC 3.3.2.15). Catalysed by trans-2,3-dihydro-3-hydroxyanthranilic acid synthase: Dfulv_24065.
- (5S,6S)-6-Amino-5-hydroxycyclohexa-1,3-diene-1-carboxylate <=> (1R,6S)-6-Amino-5-oxocyclohex-2-ene-1-carboxylate (R09707, EC 5.3.3.17). Catalysed by trans-2,3-dihydro-3-hydroxyanthranilate isomerase: Dfulv_04460, Dfulv_40555.
- Dolichyl phosphate D-mannose + [Protein]-L-serine <=> (Man)1 (Ser/Thr)1. Dolichyl phosphate D-mannose + [Protein]-L-serine <=> Dolichyl phosphate + G13027 (R07620, EC 2.4.1.109). Catalysed by dolichyl-phosphate-mannose-protein mannosyltransferase: Dfulv_04870, Dfulv_27070.
- 5-Aminopentanoate <=> 5-Oxopentanoate. 5-Aminopentanoate + 2-Oxoglutarate <=> 5-Oxopentanoate + L-Glutamate (R02274, EC 2.6.1.48). Catalysed by 4-aminobutyrate aminotransferase / (S)-3-amino-2-methylpropionate transaminase / 5-aminovalerate transaminase: gabT.
- 5-Oxopentanoate <=> Glutarate. 5-Oxopentanoate + NAD+ + H2O <=> Glutarate + NADH + H+ (R02401, EC 1.2.1.20). Catalysed by succinate-semialdehyde dehydrogenase / glutarate-semialdehyde dehydrogenase: Dfulv_14025, Dfulv_32280.
- (S)-2-Hydroxyglutarate <=> 2-Oxoglutarate. (S)-2-Hydroxyglutarate + Quinone <=> 2-Oxoglutarate + Hydroquinone (R12217, EC 1.1.5.13). Catalysed by (S)-2-hydroxyglutarate dehydrogenase: lhgO (Dfulv_08500).
- Glutaryl-CoA <=> Crotonoyl-CoA. Glutaryl-CoA + Electron-transferring flavoprotein <=> Crotonoyl-CoA + Reduced electron-transferring flavoprotein + CO2 (R02488, EC 1.3.8.6). Catalysed by glutaryl-CoA dehydrogenase: Dfulv_32105, Dfulv_45605.
- Chorismate <=> Isochorismate (R01717, EC 5.4.4.2). Catalysed by isochorismate synthase: Dfulv_14760.
- (1R,6R)-6-Hydroxy-2-succinylcyclohexa-2,4-diene-1-carboxylate <=> 2-Succinylbenzoate. 2-Succinylbenzoate + H2O <=> (1R,6R)-6-Hydroxy-2-succinylcyclohexa-2,4-diene-1-carboxylate (R04031, EC 4.2.1.113). Catalysed by o-succinylbenzoate synthase: menC (Dfulv_15535), menC (Dfulv_36645).
- 2-Succinylbenzoyl-CoA <=> 1,4-Dihydroxy-2-naphthoyl-CoA. 2-Succinylbenzoyl-CoA <=> 1,4-Dihydroxy-2-naphthoyl-CoA + H2O (R07263, EC 4.1.3.36). Catalysed by naphthoate synthase: Dfulv_15240.
- D-Glycerate <=> 2-Phospho-D-glycerate. D-Glycerate + ATP <=> 2-Phospho-D-glycerate + ADP (R08572, EC 2.7.1.165). Catalysed by glycerate 2-kinase: Dfulv_21125, Dfulv_39620.
- 2-Phosphoglycolate <=> Glycolate. 2-Phosphoglycolate + H2O <=> Glycolate + Orthophosphate (R01334, EC 3.1.3.18). Catalysed by phosphoglycolate phosphatase: Dfulv_45715.
- Glycolate + Oxygen <=> Glyoxylate + Hydrogen peroxide (R00475, EC 1.1.3.15). Catalysed by glycolate dehydrogenase FAD-linked subunit: Dfulv_03345, Dfulv_11120, Dfulv_27525; glycolate dehydrogenase iron-sulfur subunit: Dfulv_11110.
- Malonyl-[acp] methyl ester <=> 3-Ketoglutaryl-[acp] methyl ester. Malonyl-[acp] methyl ester + Malonyl-[acyl-carrier protein] <=> 3-Ketoglutaryl-[acp] methyl ester + CO2 + Acyl-carrier protein (R10115, EC 2.3.1.179). Catalysed by 3-oxoacyl-[acyl-carrier-protein] synthase II: Dfulv_12460, Dfulv_12470, fabF.
- 3-Ketoglutaryl-[acp] methyl ester <=> 3-Hydroxyglutaryl-[acp] methyl ester. 3-Ketoglutaryl-[acp] methyl ester + NADPH + H+ <=> 3-Hydroxyglutaryl-[acp] methyl ester + NADP+ (R10116, EC 1.1.1.100). Catalysed by 3-oxoacyl-[acyl-carrier protein] reductase: Dfulv_04495, fabG, Dfulv_09750, Dfulv_14670, Dfulv_15410, Dfulv_18350, Dfulv_18415, Dfulv_25835, Dfulv_31925, Dfulv_31975, Dfulv_35175, Dfulv_46770, Dfulv_46815.
- Glutaryl-[acp] methyl ester <=> 3-Ketopimeloyl-[acp] methyl ester. Glutaryl-[acp] methyl ester + Malonyl-[acyl-carrier protein] <=> 3-Ketopimeloyl-[acp] methyl ester + CO2 + Acyl-carrier protein (R10119, EC 2.3.1.179). Catalysed by 3-oxoacyl-[acyl-carrier-protein] synthase II: Dfulv_12460, Dfulv_12470, fabF.
- 3-Ketopimeloyl-[acp] methyl ester <=> 3-Hydroxypimeloyl-[acp] methyl ester. 3-Ketopimeloyl-[acp] methyl ester + NADPH + H+ <=> 3-Hydroxypimeloyl-[acp] methyl ester + NADP+ (R10120, EC 1.1.1.100). Catalysed by 3-oxoacyl-[acyl-carrier protein] reductase: Dfulv_04495, fabG, Dfulv_09750, Dfulv_14670, Dfulv_15410, Dfulv_18350, Dfulv_18415, Dfulv_25835, Dfulv_31925, Dfulv_31975, Dfulv_35175, Dfulv_46770, Dfulv_46815.
- D-Ribulose 1-phosphate <=> Glycerone phosphate. D-Ribulose 1-phosphate <=> Glycerone phosphate + Glycolaldehyde (R12696, EC 4.1.2.17). Catalysed by L-fuculose-phosphate aldolase: Dfulv_32025.
- Demethylmenaquinol <=> Menaquinol. Demethylmenaquinol + S-Adenosyl-L-methionine <=> Menaquinol + S-Adenosyl-L-homocysteine (R09736, EC 2.1.1.163). Catalysed by demethylmenaquinone methyltransferase / 2-methoxy-6-polyprenyl-1,4-benzoquinol methylase: Dfulv_00990.
- 4-Hydroxybenzoate + all-trans-Polyprenyl diphosphate <=> 4-Hydroxy-3-polyprenylbenzoate. all-trans-Polyprenyl diphosphate + 4-Hydroxybenzoate <=> 4-Hydroxy-3-polyprenylbenzoate + Diphosphate (R05000, EC 2.5.1.39). Catalysed by 4-hydroxybenzoate polyprenyltransferase: Dfulv_00755.
- 4-Hydroxy-3-polyprenylbenzoate <=> 2-Polyprenylphenol. 2-Polyprenylphenol + CO2 <=> 4-Hydroxy-3-polyprenylbenzoate (R04985, EC 4.1.1.98). Catalysed by 4-hydroxy-3-polyprenylbenzoate decarboxylase: Dfulv_00760; flavin prenyltransferase: Dfulv_00765.
- 2-Methoxy-6-all-trans-polyprenyl-1,4-benzoquinol <=> 5-Methoxy-2-methyl-3-(all-trans-polyprenyl)benzene-1,4-diol. S-Adenosyl-L-methionine + 2-Methoxy-6-all-trans-polyprenyl-1,4-benzoquinol <=> S-Adenosyl-L-homocysteine + 5-Methoxy-2-methyl-3-(all-trans-polyprenyl)benzene-1,4-diol (R09737, EC 2.1.1.201). Catalysed by demethylmenaquinone methyltransferase / 2-methoxy-6-polyprenyl-1,4-benzoquinol methylase: Dfulv_00990.
- UDP-glucose <=> UDP-glucuronate. UDP-glucose + H2O + 2 NAD+ <=> UDP-glucuronate + 2 NADH + 2 H+ (R00286, EC 1.1.1.22). Catalysed by UDPglucose 6-dehydrogenase: Dfulv_43445.
- Xylitol <=> D-Xylulose. Xylitol + NAD+ <=> D-Xylulose + NADH + H+ (R01896, EC 1.1.1.14). Catalysed by L-iditol 2-dehydrogenase: Dfulv_24670.
- D-Xylulose <=> D-Xylulose 5-phosphate. ATP + D-Xylulose <=> ADP + D-Xylulose 5-phosphate (R01639, EC 2.7.1.17). Catalysed by xylulokinase: xylB (Dfulv_09110), Dfulv_22595, xylB (Dfulv_35010).
- 3,4-Dihydroxy-L-phenylalanine <=> 4,5-seco-Dopa. 3,4-Dihydroxy-L-phenylalanine + Oxygen <=> 4,5-seco-Dopa (R08836, EC 1.13.11.-). Catalysed by 4,5-DOPA dioxygenase extradiol: ygiD (Dfulv_29515), Dfulv_42775.
- L-Galactose <=> L-Galactono-1,4-lactone. L-Galactose + NAD+ <=> L-Galactono-1,4-lactone + NADH + H+ (R07675, EC 1.1.1.122). Catalysed by D-threo-aldose 1-dehydrogenase: Dfulv_11530.
- Isopenicillin N <=> Penicillin N (R04147, EC 5.1.1.17). Catalysed by isopenicillin-N epimerase: Dfulv_07810.
- Oxaloacetate <=> L-Aspartate. L-Aspartate + 2-Oxoglutarate <=> Oxaloacetate + L-Glutamate (R00355, EC 2.6.1.1). Catalysed by aspartate aminotransferase: Dfulv_32930, Dfulv_34685.
